Path2Models BMID000000140667: Reactions with no subsystem (part 4 of 4)
Organism: Desulfotomaculum acetoxidans (strain ATCC 49208 / DSM 771 / VKM B-1644)
589 reactions and 436 genes.

452. MNXR56197_i, EC 2.5.1.39
   H(+) + diphosphate(3-) + 3-decaprenyl-4-hydroxybenzoate ⇌ 4-hydroxybenzoate + all-trans-decaprenyl diphosphate  (intracellular)
   Genes: MetaCyc_GHUF_1689_MONOMER

453. MNXR21421_i, EC 2.5.1.39
   4-hydroxybenzoate + a polyisoprenyl diphosphate ⇌ diphosphate(3-) + a 4-hydroxy-3-polyprenylbenzoate  (intracellular)
   Genes: MetaCyc_GHUF_1689_MONOMER

454. MNXR62024_i, EC 1.3.8.-
   H(+) + isobutyryl-CoA + FAD ⇌ H(+) + FADH2 + methylacrylyl-CoA  (intracellular)
   Genes: MetaCyc_GHUF_1744_MONOMER

455. MNXR62029_i, EC 4.2.1.17
   H2O + methylacrylyl-CoA ⇌ 3-hydroxy-2-methylpropanoyl-CoA(4-)  (intracellular)
   Genes: MetaCyc_GHUF_1750_MONOMER

456. 3-Hydroxy-2-methylpropanoyl-CoA hydrolase, EC 3.1.2.4
   H(+) + CoA + 3-hydroxy-2-isobutyrate ⇌ 3-hydroxy-2-methylpropanoyl-CoA(4-) + H2O  (intracellular)
   Genes: MetaCyc_GHUF_1750_MONOMER

457. MNXR20227_i, EC 3.1.2.16
   6 H2O + a [citrate-lyase] (acetyl form) ⇌ 6 acetate + a [citrate-lyase] (thiol form)  (intracellular)

458. MNXR24306_i, EC 3.1.26.12
   a polycistronic tRNA precursor ⇌ a polycistronic tRNA precursor + a tRNA precursor with a 5' extension and a long 3' trailer  (intracellular)

459. MNXR9881_i, EC 3.6.1.5
   2 H2O + CTP(3-) ⇌ H(+) + 2 H(+) + CMP + 2 phosphate  (intracellular)

460. MNXR14429_i, EC 3.1.3.2, 3.6.1.29, 3.6.1.5
   H(+) + 2 H(+) + UMP(2-) + 2 phosphate ⇌ UTP (3-) + 2 H2O  (intracellular)

461. L-glutamate:ferredoxin oxidoreductase (deaminating), EC 1.4.7.1
   3 H(+) + NH4(+) + 2 reduced ferredoxin + 2-oxoglutarate ⇌ 2 oxidized ferredoxin + H2O + L-glutamate  (intracellular)
   Genes: MetaCyc_GHUF_3848_MONOMER or MetaCyc_GHUF_3849_MONOMER

462. MNXR63001_i
   L-glutamate + N-acetylglutaminylglutamine amide ⇌ L-glutamine zwitterion + N-acetylglutaminylglutamine  (intracellular)
   Genes: MetaCyc_GHUF_1059_MONOMER or MetaCyc_GHUF_2945_MONOMER or MetaCyc_GHUF_4448_MONOMER

463. MNXR63000_i
   H(+) + CoA + H2O + N-acetylglutaminylglutamine ⇌ acetyl-CoA(4-) + 2 L-glutamine zwitterion  (intracellular)

464. MNXR63875_i, EC 6.4.1.2
   a biotinylated [BCCP dimer] + malonyl-CoA ⇌ a carboxylated-biotinylated [BCCP dimer] + acetyl-CoA(4-)  (intracellular)
   Genes: MetaCyc_GHUF_832_MONOMER

465. MNXR63950_i, EC 2.3.1.16, 2.3.1.n11
   CoA + 3-oxo-5,6-dehydrosuberyl-CoA ⇌ acetyl-CoA(4-) + 2,3-dehydroadipyl-CoA  (intracellular)
   Genes: MetaCyc_GHUF_1748_MONOMER

466. MNXR63951_i, EC 4.2.1.17
   H2O + 2,3-dehydroadipyl-CoA ⇌ 3-hydroxyadipyl-CoA  (intracellular)
   Genes: MetaCyc_GHUF_1750_MONOMER

467. MNXR55229_i
   3 H(+) + acetyl-CoA(4-) + 3-hydroxyadipyl-CoA ⇌ CoA + 2-[(1R,6S)-1,6-dihydroxycyclohexa-2,4-dien-1-yl]acetyl-coA + 2 H2O  (intracellular)
   Genes: MetaCyc_GHUF_1750_MONOMER

468. MNXR63213_i, EC 2.3.1.174
   CoA + 3-oxoadipyl-CoA(5-) ⇌ acetyl-CoA(4-) + succinyl-CoA  (intracellular)
   Genes: MetaCyc_GHUF_1748_MONOMER

469. MNXR62033_i, EC 5.4.99.2
   (R)-methylmalonyl-CoA ⇌ succinyl-CoA  (intracellular)
   Genes: MetaCyc_GHUF_1969_MONOMER

470. MNXR20687_i
   acetoacetate + L-3-aminobutanoyl-CoA(3-) ⇌ acetyl-CoA(4-) + (5S)-5-amino-3-oxohexanoic acid zwitterion  (intracellular)

471. MNXR36807_i, EC 2.6.1.50
   1-ammonio-1-deoxy-scyllo-inositol + 2-oxoglutaramate ⇌ L-glutamine zwitterion + 2D-2,3,5/4,6-pentahydroxycyclohexanone  (intracellular)
   Genes: MetaCyc_GHUF_1155_MONOMER or MetaCyc_GHUF_2906_MONOMER

472. MNXR62026_i, EC 2.1.2.9
   (6S)-5,6,7,8-tetrahydrofolate + N-formylmethionyl-tRNA(fMet) ⇌ 10-formyltetrahydrofolate(2-) + L-methionyl-tRNA(fMet)  (intracellular)
   Genes: MetaCyc_GHUF_2378_MONOMER

473. MNXR61487_i, EC 2.1.1.63
   a DNA containing 6-O-methylguanine + peptidyl-cysteine ⇌ DNA (without 6-O-methylguanine) + a protein-S-methyl-L-cysteine  (intracellular)
   Genes: MetaCyc_GHUF_2593_MONOMER

474. MNXR22800_i
   2 a biotinylated [BCCP monomer] ⇌ a biotinylated [BCCP dimer]  (intracellular)

475. donor:hydrogen-peroxide oxidoreductase, EC 1.11.1.16, 1.11.1.21, 1.11.1.7
   2 H2O + an oxidized electron acceptor ⇌ hydrogen peroxide + AH2  (intracellular)
   Genes: MetaCyc_GHUF_891_MONOMER

476. MNXR23192_i
   H(+) + HSO(3)(-) ⇌ HSO(3)(-)  (intracellular)

477. MNXR444_i, EC 4.2.1.3
   H2O + cis-aconitate(3-) ⇌ D-threo-isocitrate(3-)  (intracellular)
   Genes: MetaCyc_GHUF_3858_MONOMER

478. RXN-14047
   citrate ⇌ D-threo-isocitrate(3-)  (intracellular)
   Genes: MetaCyc_GHUF_3858_MONOMER

479. MNXR21031_i
   (5-hydroxyindol-3-yl)acetaldehyde + L-cysteine zwitterion ⇌ 5-hydroxyindole thiazolidine carboxylate + H2O  (intracellular)

480. citrate hydroxymutase, EC 4.2.1.3
   isocitrate(3-) ⇌ citrate  (intracellular)
   Genes: Dtox_3767

481. 3-isopropylmalate dehydratase, EC 4.2.1.33
   (2S)-2-isopropylmalate(2-) ⇌ (2R,3S)-3-isopropylmalate(2-)  (intracellular)
   Genes: Dtox_0596 or MetaCyc_GHUF_612_MONOMER

482. MNXR2316_i, EC 6.3.3.2
   (6R)-5,10-methenyltetrahydrofolate + ADP + phosphate ⇌ (6S)-5-formyltetrahydrofolate(2-) + ATP  (intracellular)
   Genes: MetaCyc_GHUF_3585_MONOMER

483. MNXR62032_i, EC 5.1.99.1
   (S)-methylmalonyl-CoA ⇌ (R)-methylmalonyl-CoA  (intracellular)
   Genes: MetaCyc_GHUF_1371_MONOMER

484. MNXR64194_i, EC 2.4.1.52
   a prenyl-P-P-GlcNAc-ManNAc-P-Gro-(P-Gro)m-(Glc)n + UDP ⇌ a prenyl-P-P-GlcNAc-ManNAc-P-Gro-(P-Gro)n + UDP-D-glucose(2-)  (intracellular)

485. MNXR24798_i, EC 2.7.8.12
   a prenyl-P-P-GlcNAc-ManNAc-P-Gro-(P-Gro)n + CDP-glycerol(2-) ⇌ a prenyl-P-P-GlcNAc-ManNAc-P-Gro-(P-Gro)n + CMP  (intracellular)

486. MNXR63367_i, EC 2.4.1.11
   a glucosylated glycogenin + UDP ⇌ a glucosylated glycogenin + UDP-D-glucose(2-)  (intracellular)
   Genes: MetaCyc_GHUF_1743_MONOMER

487. MNXR64193_i, EC 2.7.8.-
   H(+) + 6-O-(1-glycerylphosphonato)-N-acetyl-beta-D-mannosaminyl-(1->4)-N-acetyl-beta-D-glucosaminyl undecaprenyl diphosphate + CMP ⇌ N-acetyl-beta-D-mannosaminyl-(1->4)-N-acetyl-D-glucosaminyl undecaprenyl diphosphate + CDP-glycerol(2-)  (intracellular)

488. UDP-N-acetyl-D-mannosamine:N-acetyl-beta-D-glucosaminyldiphosphoundecaprenol beta-1,4-N-acetylmannosaminyltransferase, EC 2.4.1.187
   H(+) + UDP + N-acetyl-beta-D-mannosaminyl-(1->4)-N-acetyl-D-glucosaminyl undecaprenyl diphosphate ⇌ N-acetyl-D-glucosaminyldiphospho-ditrans,octacis-undecaprenol + UDP-N-acetyl-alpha-D-mannosamine  (intracellular)
   Genes: MetaCyc_GHUF_4218_MONOMER

489. UDP-N-acetyl-D-glucosamine:undecaprenyl-phosphate N-acetyl-D-glucosamine phosphotransferase, EC 2.7.8.33
   UDP-N-acetyl-alpha-D-glucosamine(2-) + ditrans,octacis-undecaprenyl phosphate ⇌ N-acetyl-D-glucosaminyldiphospho-ditrans,octacis-undecaprenol + UMP(2-)  (intracellular)
   Genes: MetaCyc_GHUF_4208_MONOMER

490. MNXR61617_i, EC 2.7.8.6
   UMP(2-) + α-D-galactosyl-diphosphoundecaprenol ⇌ ditrans,octacis-undecaprenyl phosphate + UDP-alpha-D-galactose  (intracellular)
   Genes: MetaCyc_GHUF_2922_MONOMER or MetaCyc_GHUF_4239_MONOMER

491. MNXR64195_i, EC 2.7.8.-
   a prenyl-P-P-GlcNAc-ManNAc-P-Gro-(P-Gro)m-(Glc)n + peptidoglycan ⇌ a peptidoglycan-P-GlcNAc-ManNAc-P-Gro-(P-Gro)m(Glc)n + ditrans,octacis-undecaprenyl phosphate  (intracellular)

492. MNXR37391_i, EC 2.7.8.13
   ditrans,octacis-undecaprenyl phosphate + UDP-N-acetylmuramoyl-L-alanyl-γ-D-glutamyl-L-lysyl-D-alanine ⇌ N-acetylmuramoyl-L-alanyl-γ-D-glutamyl-L-lysyl- D-alanyl-diphosphoundecaprenol + UMP(2-)  (intracellular)
   Genes: MetaCyc_GHUF_1072_MONOMER

493. MNXR62354_i, EC 2.4.1.227
   H(+) + N-acetylmuramoyl-L-alanyl-D-glutamyl-L-lysyl-D-alanine-diphosphoundecaprenyl-N-acetylglucosamine + UDP ⇌ N-acetylmuramoyl-L-alanyl-γ-D-glutamyl-L-lysyl- D-alanyl-diphosphoundecaprenol + UDP-N-acetyl-alpha-D-glucosamine(2-)  (intracellular)
   Genes: MetaCyc_GHUF_1075_MONOMER or MetaCyc_GHUF_3216_MONOMER

494. MNXR62270_i, EC 2.4.1.227
   H(+) + N-acetylglucosamine--N-acetylmuramyl-(pentapeptide) pyrophosphoryl-decaprenol + UDP ⇌ N-acetylmuramoyl-pentapeptide-diphospho-decaprenol + UDP-N-acetyl-alpha-D-glucosamine(2-)  (intracellular)
   Genes: MetaCyc_GHUF_1075_MONOMER or MetaCyc_GHUF_3216_MONOMER

495. MNXR62269_i, EC 2.7.8.-
   UDP-N-acetylmuramoyl-L-alanyl-D-glutamyl-6-carboxy-L-lysyl-D-alanyl-D-alanine + trans,octacis-decaprenyl phosphate ⇌ N-acetylmuramoyl-pentapeptide-diphospho-decaprenol + UMP(2-)  (intracellular)
   Genes: MetaCyc_GHUF_1072_MONOMER

496. RXN-14025
   UMP(2-) + H2O ⇌ uridine + phosphate  (intracellular)

497. MNXR36198_i, EC 2.7.8.13
   UDP-N-acetylmuramoyl-L-alanyl-gamma-D-glutamyl-L-lysyl-D-alanyl-D-alanine(3-) + ditrans,octacis-undecaprenyl phosphate ⇌ undecaprenyldiphosphonato-N-acetylmuramoyl-L-alanyl-D-gamma-glutamyl-L-lysyl-D-alanyl-D-alanine + UMP(2-)  (intracellular)
   Genes: MetaCyc_GHUF_1072_MONOMER

498. MNXR62348_i, EC 3.4.16.4
   a peptidoglycan dimer (meso-diaminopimelate containing) + 2 H2O ⇌ a peptidoglycan with D,D cross-links (meso-diaminopimelate containing) + 2 D-alanine zwitterion + Undecaprenyl diphosphate  (intracellular)
   Genes: MetaCyc_GHUF_2126_MONOMER or MetaCyc_GHUF_2475_MONOMER or MetaCyc_GHUF_3253_MONOMER

499. MNXR62278_i, EC 3.4.16.4
   H(+) + a peptidoglycan with D,D cross-link (S. aureus) + 4 D-alanine zwitterion + Undecaprenyl diphosphate ⇌ 2 a peptidoglycan dimer (S. aureus) + 3 H2O  (intracellular)
   Genes: MetaCyc_GHUF_2126_MONOMER or MetaCyc_GHUF_2475_MONOMER or MetaCyc_GHUF_3253_MONOMER

500. MNXR62347_i, EC 2.4.1.129
   H(+) + a peptidoglycan dimer (S. aureus) + Undecaprenyl diphosphate ⇌ 2 undecaprenyldiphospho-N-acetyl-(N-acetylglucosaminyl)muramoyl-L-alanyl-D-isoglutaminyl-(glycyl)5-L-lysyl-D-alanyl-D-alanine  (intracellular)
   Genes: MetaCyc_GHUF_1068_MONOMER or MetaCyc_GHUF_2324_MONOMER or MetaCyc_GHUF_2370_MONOMER or MetaCyc_GHUF_3411_MONOMER

501. MNXR19851_i, EC 3.4.16.4
   D-alanine zwitterion + a N-acetylglucosamine--N-acetylmuramyl-(tetrapeptide) pyrophosphoryl-undecaprenol ⇌ a lipid II + H2O  (intracellular)
   Genes: MetaCyc_GHUF_2126_MONOMER or MetaCyc_GHUF_2475_MONOMER or MetaCyc_GHUF_3253_MONOMER

502. MNXR62358_i, EC 3.4.16.4
   H(+) + a peptidoglycan with D,D cross-link (E. faecium) + 4 D-alanine zwitterion + Undecaprenyl diphosphate ⇌ 2 a peptidoglycan dimer (E. faeciums) + 3 H2O  (intracellular)
   Genes: MetaCyc_GHUF_2126_MONOMER or MetaCyc_GHUF_2475_MONOMER or MetaCyc_GHUF_3253_MONOMER

503. MNXR62357_i, EC 2.4.1.129
   H(+) + a peptidoglycan dimer (E. faeciums) + Undecaprenyl diphosphate ⇌ 2 N-acetylmuramoyl-L-alanyl-D-isoglutaminyl-N-(β-D-asparaginyl)-L-lysyl-D-alanyl-D-alanine-diphosphoundecaprenyl-N-acetylglucosamine  (intracellular)
   Genes: MetaCyc_GHUF_1068_MONOMER or MetaCyc_GHUF_2324_MONOMER or MetaCyc_GHUF_2370_MONOMER or MetaCyc_GHUF_3411_MONOMER

504. MNXR21182_i
   4 H2O + 2 a peptidoglycan dimer (mycobacteria) ⇌ H(+) + a peptidoglycan with D,D cross-links (mycobacteria) + 4 D-alanine zwitterion + ω, mono-trans,octa-cis-decaprenyl diphosphate  (intracellular)
   Genes: MetaCyc_GHUF_1329_MONOMER

505. MNXR21372_i, EC 2.4.1.-
   H(+) + ω, mono-trans,octa-cis-decaprenyl diphosphate + a peptidoglycan dimer (mycobacteria) ⇌ 2 N-acetylglucosamine--N-acetylmuramyl-(pentapeptide) pyrophosphoryl-decaprenol  (intracellular)
   Genes: MetaCyc_GHUF_1329_MONOMER

506. MNXR21181_i
   4 H2O + 2 a peptidoglycan dimer (mycobacteria) ⇌ H(+) + a peptidoglycan with L,D cross-links (mycobacteria) + 4 D-alanine zwitterion + ω, mono-trans,octa-cis-decaprenyl diphosphate  (intracellular)

507. MNXR62356_i, EC 3.4.16.-
   H(+) + a peptidoglycan tetramer with L,D cross-links (L-lys-D-Asn-L-Lys) + 4 D-alanine zwitterion + Undecaprenyl diphosphate ⇌ 2 a peptidoglycan dimer (tetrapeptide) + 3 H2O  (intracellular)

508. MNXR35070_i, EC 3.4.17.14
   D-alanine zwitterion + UDP-N-acetylmuramoyl-L-alanyl-γ-D-glutamyl-L-lysyl-D-alanine ⇌ UDP-N-acetylmuramoyl-L-alanyl-gamma-D-glutamyl-L-lysyl-D-alanyl-D-alanine(3-) + H2O  (intracellular)

509. MNXR26369_i, EC 6.3.2.10
   H(+) + UDP-N-acetylmuramoyl-L-alanyl-gamma-D-glutamyl-L-lysyl-D-alanyl-D-alanine(3-) + ADP + phosphate ⇌ ATP + D-alanyl-D-alanine + UDP-N-acetylmuramoyl-L-alanyl-D-gamma-glutamyl-L-lysine(3-)  (intracellular)
   Genes: MetaCyc_GHUF_1071_MONOMER

510. MNXR61525_i, EC 2.4.1.129
   undecaprenyldiphosphonato-N-acetyl-(N-acetylglucosaminyl)muramoyl-L-alanyl-gamma-D-glutamyl-L-lysyl-D-alanyl-D-alanine + peptidoglycan ⇌ peptidoglycan + Undecaprenyl diphosphate  (intracellular)
   Genes: MetaCyc_GHUF_1068_MONOMER or MetaCyc_GHUF_2324_MONOMER or MetaCyc_GHUF_2370_MONOMER or MetaCyc_GHUF_3411_MONOMER

511. MNXR63920_i, EC 2.4.1.129
   H(+) + a peptidoglycan dimer (meso-diaminopimelate containing) + Undecaprenyl diphosphate ⇌ 2 N-acetylmuramoyl-L-alanyl-D-glutamyl-meso-2,6-diaminopimelyl-D-alanyl-D-alanine-diphosphoundecaprenyl-N-acetylglucosamine  (intracellular)
   Genes: MetaCyc_GHUF_1068_MONOMER or MetaCyc_GHUF_2324_MONOMER or MetaCyc_GHUF_2370_MONOMER or MetaCyc_GHUF_3411_MONOMER

512. MNXR62226_i, EC 4.1.2.25
   glycolaldehyde + 2-amino-6-(hydroxymethyl)-7,8-dihydropteridin-4-ol ⇌ 7,8-dihydromonapterin  (intracellular)
   Genes: MetaCyc_GHUF_241_MONOMER

513. Nucleoside-2',3'-cyclic-phosphate 3'-nucleotidohydrolase, EC 3.1.4.16
   H2O + a nucleoside 2',3'-cyclic phosphate ⇌ H(+) + nucleoside 3'-phosphate  (intracellular)
   Genes: MetaCyc_GHUF_3176_MONOMER

514. MNXR19655_i, EC 3.1.22.4
   DNA combined with exogenous DNA to form a recombinational junction ⇌ resolution of recombinational junction formation of two intact strands  (intracellular)
   Genes: MetaCyc_GHUF_2329_MONOMER or MetaCyc_GHUF_1129_MONOMER

515. MNXR20037_i, EC 5.3.3.14
   a cis-Δ3-decenoyl-[acp] ⇌ a trans-Δ2-decenoyl-[acp]  (intracellular)

516. MNXR11325_i, EC 2.7.8.26
   H(+) + GMP(3-) + adenosylcobalamin 5'-phosphate ⇌ adenosylcobinamide-GDP + alpha-ribazole 5'-phosphate(2-)  (intracellular)
   Genes: MetaCyc_GHUF_3165_MONOMER

517. MNXR9339_i, EC 3.1.3.73
   H2O + adenosylcobalamin 5'-phosphate ⇌ adenosylcobalamin + phosphate  (intracellular)
   Genes: MetaCyc_GHUF_3163_MONOMER

518. MNXR63918_i, EC 3.1.2.-
   H2O + 3-trans,5-cis-tetradecadienoyl-CoA ⇌ H(+) + CoA + 3-trans,5-cis-tetradecadienoate  (intracellular)

519. MNXR63919_i
   3-trans,5-cis-tetradecadienoyl-CoA ⇌ 2-trans,5-cis-tetradecadienoyl-CoA  (intracellular)

520. MNXR24269_i
   H2O + 2-trans,5-cis-tetradecadienoyl-CoA ⇌ 3-hydroxy-5-cis-tetradecenoyl-CoA  (intracellular)
   Genes: MetaCyc_GHUF_1750_MONOMER

521. MNXR24190_i, EC 6.5.1.-
   a 3' half-tRNA molecule with a hydroxyl on its 5' end ⇌ a ligated tRNA  (intracellular)
   Genes: MetaCyc_GHUF_3115_MONOMER

522. MNXR63873_i, EC 2.7.7.-
   single-stranded DNA ⇌ a short RNA Segment  (intracellular)
   Genes: MetaCyc_GHUF_3112_MONOMER

523. MNXR62919_i, EC 3.1.3.27
   H2O + phosphatidylglycerophosphate (1-octadecenoyl(9Z), 2-palmitoyl) ⇌ phosphate + 1-18:1-2-16:0-phosphatidylglycerol  (intracellular)
   Genes: MetaCyc_GHUF_3085_MONOMER

524. MNXR20666_i, EC 3.1.3.48
   H2O + a protein-L-tyrosine phosphate ⇌ a [protein]-L-tyrosine + phosphate  (intracellular)
   Genes: MetaCyc_GHUF_4274_MONOMER or MetaCyc_GHUF_4204_MONOMER

525. MNXR19561_i, EC 2.7.10.1, 2.7.10.2
   H(+) + ADP + a protein-L-tyrosine phosphate ⇌ ATP + a [protein]-L-tyrosine  (intracellular)
   Genes: MetaCyc_GHUF_3343_MONOMER or MetaCyc_GHUF_4202_MONOMER

526. MNXR23438_i
   H2O + 7H-purine ⇌ 2 H(+) + 8-hydroxypurine  (intracellular)

527. MNXR23439_i
   H2O + 8-hydroxypurine ⇌ 6,8-dihydroxypurine  (intracellular)

528. MNXR23436_i
   H2O + hypoxanthine ⇌ 6,8-dihydroxypurine  (intracellular)

529. MNXR63612_i
   H2O + 6,8-dihydroxypurine ⇌ 4 H(+) + urate  (intracellular)

530. MNXR24138_i, EC 4.2.99.18
   a DNA containing a apyrimidinic site ⇌ a damaged DNA pyrimidine  (intracellular)
   Genes: MetaCyc_GHUF_823_MONOMER

531. MNXR20028_i, EC 4.2.99.18
   a 3'-terminal unsaturated sugar + a 5'-phosphopolynucleotide ⇌ a DNA containing abasic site  (intracellular)
   Genes: MetaCyc_GHUF_823_MONOMER

532. MNXR63669_i, EC 2.4.1.25
   limit dextrin ⇌ a limit dextrin with short branches  (intracellular)

533. MNXR19762_i, EC 3.2.1.33
   beta-D-glucose + a debranched limit dextrin ⇌ a limit dextrin with short branches + H2O  (intracellular)

534. ATP:D-hexose 6-phosphotransferase, EC 2.7.1.1
   H(+) + D-hexose 6-phosphate + ADP ⇌ D-hexose + ATP  (intracellular)
   Genes: MetaCyc_GHUF_4042_MONOMER

535. MNXR63884_i, EC 3.2.1.33
   H2O + limit dextrin ⇌ alpha-maltotetraose + a debranched limit dextrin  (intracellular)

536. MNXR37839_i, EC 2.4.1.1
   alpha-D-glucose 1-phosphate(2-) ⇌ a debranched limit dextrin + phosphate  (intracellular)
   Genes: MetaCyc_GHUF_1823_MONOMER or MetaCyc_GHUF_2427_MONOMER

537. MNXR39730_i, EC 2.4.1.25
   beta-D-glucose + alpha-maltotetraose ⇌ alpha-maltotriose + beta-maltose  (intracellular)

538. MNXR39720_i, EC 3.2.1.20
   H2O + alpha-maltotriose ⇌ beta-maltose + alpha-D-glucose  (intracellular)

539. MNXR61972_i, EC 2.4.1.21
   ADP + alpha-D-glucose ⇌ ADP-D-glucose + alpha-D-glucose  (intracellular)
   Genes: MetaCyc_GHUF_1743_MONOMER or MetaCyc_GHUF_840_MONOMER

540. MNXR63885_i, EC 2.4.1.1
   phosphate + alpha-D-glucose ⇌ alpha-D-glucose 1-phosphate(2-) + alpha-D-glucose  (intracellular)
   Genes: MetaCyc_GHUF_1823_MONOMER or MetaCyc_GHUF_2427_MONOMER

541. MNXR61970_i, EC 2.4.1.18
   alpha-D-glucose ⇌ glycogen  (intracellular)
   Genes: MetaCyc_GHUF_837_MONOMER

542. MNXR61973_i, EC 2.4.1.1
   limit dextrin + alpha-D-glucose 1-phosphate(2-) ⇌ glycogen + phosphate  (intracellular)
   Genes: MetaCyc_GHUF_1823_MONOMER or MetaCyc_GHUF_2427_MONOMER

543. MNXR37145_i, EC 2.4.1.1
   alpha-maltotetraose + alpha-D-glucose 1-phosphate(2-) ⇌ glycogen + phosphate  (intracellular)
   Genes: MetaCyc_GHUF_1823_MONOMER or MetaCyc_GHUF_2427_MONOMER

544. MNXR14470_i, EC 3.2.1.-, 3.2.1.20, 3.2.1.3
   H2O + nigerose ⇌ 2 alpha-D-glucose  (intracellular)
   Genes: MetaCyc_GHUF_1012_MONOMER

545. MNXR37629_i, EC 2.4.1.1
   a long-linear glucan + phosphate ⇌ a long-linear glucan + alpha-D-glucose 1-phosphate(2-)  (intracellular)
   Genes: MetaCyc_GHUF_1823_MONOMER or MetaCyc_GHUF_2427_MONOMER

546. MNXR37560_i, EC 2.4.1.1
   a linear malto-oligosaccharide + phosphate ⇌ a linear malto-oligosaccharide + alpha-D-glucose 1-phosphate(2-)  (intracellular)
   Genes: MetaCyc_GHUF_1823_MONOMER or MetaCyc_GHUF_2427_MONOMER

547. MNXR39737_i, EC 2.4.1.1
   alpha-maltotriose + alpha-D-glucose 1-phosphate(2-) ⇌ alpha-maltotetraose + phosphate  (intracellular)
   Genes: MetaCyc_GHUF_1823_MONOMER or MetaCyc_GHUF_2427_MONOMER

548. 1,4-alpha-D-Glucan:orthophosphate alpha-D-glucosyltransferase, EC 2.4.1.1
   linear maltodextrin + phosphate ⇌ linear maltodextrin + alpha-D-glucose 1-phosphate(2-)  (intracellular)
   Genes: MetaCyc_GHUF_1823_MONOMER or MetaCyc_GHUF_2427_MONOMER

549. MNXR37313_i
   beta-D-glucose 1-phosphate(2-) ⇌ alpha-D-glucose 1-phosphate(2-)  (intracellular)

550. MNXR19875_i, EC 3.4.21.116
   a SpoIVB peptidase Precursor ⇌ a SpoIVB peptidase  (intracellular)
   Genes: MetaCyc_GHUF_2645_MONOMER

551. MNXR24139_i, EC 3.2.2.23
   an AP(apurinic or apyrimidinic) site created by glycosylic bond cleavage ⇌ a damaged DNA (purine or pyrimidine)  (intracellular)
   Genes: MetaCyc_GHUF_2482_MONOMER

552. MNXR63856_i
   sn-glycerol 1-phosphate(2-) + a diacylglycerol prolipoprotein ⇌ a prolipoprotein + sn-glycerol 3-phosphate(2-)  (intracellular)
   Genes: MetaCyc_GHUF_2439_MONOMER

553. RXN-13805
   hexadecanedioyl-CoA: C37H60N7O19P3S + sn-glycerol 3-phosphate(2-) ⇌ CoA + 1-C16:0-DCA-2-LPA: C19H35O9P  (intracellular)
   Genes: MetaCyc_GHUF_1196_MONOMER

554. MNXR19964_i, EC 3.5.1.98
   N(6)-acetyl-L-lysine zwitterion + a deacetylated histone ⇌ an acetylated histone  (intracellular)
   Genes: MetaCyc_GHUF_2190_MONOMER

555. MNXR10991_i, EC 3.5.2.2
   H(+) + N-carbamoylglycine ⇌ hydantoin + H2O  (intracellular)
   Genes: MetaCyc_GHUF_2189_MONOMER

556. MNXR48354_i, EC 5.4.99.12
   a tRNA pseudouridine38-40 ⇌ a tRNA uridine38-40  (intracellular)
   Genes: MetaCyc_GHUF_2428_MONOMER or MetaCyc_GHUF_3260_MONOMER or MetaCyc_GHUF_335_MONOMER

557. aryl-sulfate sulfohydrolase, EC 3.1.6.1
   H(+) + phenol + sulfate ⇌ aryl sulfate + H2O  (intracellular)
   Genes: MetaCyc_GHUF_2118_MONOMER

558. MNXR55552_i, EC 2.7.6.5
   H(+) + guanosine 3',5'-bis(diphosphate) + AMP ⇌ ATP + GDP(2-)  (intracellular)
   Genes: MetaCyc_GHUF_2352_MONOMER

559. MNXR63988_i, EC 1.17.4.-
   H2O + dGDP + an oxidized NrdH glutaredoxin-like protein ⇌ GDP(2-) + a reduced NrdH glutaredoxin-like protein  (intracellular)

560. MNXR63986_i, EC 1.17.4.-
   UDP + a reduced NrdH glutaredoxin-like protein ⇌ H2O + dUDP + an oxidized NrdH glutaredoxin-like protein  (intracellular)

561. MNXR62119_i, EC 1.17.4.-
   CDP + an oxidized NrdH glutaredoxin-like protein ⇌ H2O + dCDP + a reduced NrdH glutaredoxin-like protein  (intracellular)

562. MNXR63987_i, EC 1.17.4.-
   H2O + dADP + an oxidized NrdH glutaredoxin-like protein ⇌ ADP + a reduced NrdH glutaredoxin-like protein  (intracellular)

563. MNXR63871_i
   ADP + single-stranded DNA + phosphate ⇌ a supercoiled duplex DNA + ATP  (intracellular)
   Genes: MetaCyc_GHUF_779_MONOMER or MetaCyc_GHUF_1184_MONOMER or MetaCyc_GHUF_1452_MONOMER or MetaCyc_GHUF_1586_MONOMER or MetaCyc_GHUF_1588_MONOMER or MetaCyc_GHUF_2054_MONOMER or MetaCyc_GHUF_4044_MONOMER or MetaCyc_GHUF_4450_MONOMER

564. MNXR19906_i, EC 3.4.21.88
   cleaved repressor LexA ⇌ repressor LexA  (intracellular)
   Genes: MetaCyc_GHUF_2197_MONOMER

565. MNXR22557_i
   pyruvate + hydroxylamine ⇌ H2O + pyruvate oxime  (intracellular)

566. beta-Lactamhydrolase, EC 3.5.2.6
   beta-lactam + H2O ⇌ a substituted β-amino acid  (intracellular)
   Genes: MetaCyc_GHUF_1986_MONOMER

567. MNXR62606_i, EC 3.1.1.29
   H2O + Asn-tRNA(Asn) ⇌ 2 H(+) + L-asparagine zwitterion + tRNA(Asn)  (intracellular)
   Genes: MetaCyc_GHUF_214_MONOMER

568. MNXR49336_i, EC 5.2.1.8
   peptidylproline (ω = 180) ⇌ peptidylproline (ω = 0)  (intracellular)
   Genes: MetaCyc_GHUF_220_MONOMER or MetaCyc_GHUF_1821_MONOMER

569. MNXR61873_i, EC 3.1.1.29
   H2O + N-substituted aminoacyl-tRNA ⇌ an N-substituted amino acid + polynucleotide  (intracellular)
   Genes: MetaCyc_GHUF_214_MONOMER

570. MNXR62083_i, EC 2.4.2.2
   H(+) + pyrimidine nucleoside + phosphate ⇌ alpha-D-ribose 1-phosphate(2-) + pyrimidine nucleobase  (intracellular)
   Genes: MetaCyc_GHUF_2117_MONOMER

571. MNXR24087_i, EC 3.1.3.-
   H2O + a protein L-serine phosphate ⇌ a [protein]-L-serine + phosphate  (intracellular)
   Genes: MetaCyc_GHUF_944_MONOMER or MetaCyc_GHUF_4361_MONOMER

572. MNXR62102_i, EC 2.5.1.17
   ATP + cob(I)yrinate a,c-diamide ⇌ adenosylcob(III)yrinate a,c-diamide + triphosphate(4-)  (intracellular)
   Genes: MetaCyc_GHUF_2022_MONOMER or MetaCyc_GHUF_112_MONOMER or MetaCyc_GHUF_1968_MONOMER

573. MNXR61838_i, EC 5.99.1.3
   ATP + double-stranded DNA ⇌ a negatively supercoiled DNA + ADP + phosphate  (intracellular)
   Genes: MetaCyc_GHUF_6_MONOMER or MetaCyc_GHUF_7_MONOMER

574. MNXR20040_i, EC 5.99.1.2
   a negatively supercoiled DNA ⇌ a relaxed DNA  (intracellular)
   Genes: MetaCyc_GHUF_1867_MONOMER or MetaCyc_GHUF_1243_MONOMER or MetaCyc_GHUF_2064_MONOMER

575. MNXR24206_i, EC 2.7.7.-
   an insertion sequence element IS30 ⇌ an insertion sequence IS30 with integrated transposon  (intracellular)
   Genes: MetaCyc_GHUF_237_MONOMER or MetaCyc_GHUF_677_MONOMER or MetaCyc_GHUF_858_MONOMER or MetaCyc_GHUF_1468_MONOMER or MetaCyc_GHUF_1590_MONOMER or MetaCyc_GHUF_1922_MONOMER or MetaCyc_GHUF_2293_MONOMER or MetaCyc_GHUF_4110_MONOMER or MetaCyc_GHUF_4123_MONOMER or MetaCyc_GHUF_4154_MONOMER or MetaCyc_GHUF_4167_MONOMER

576. MNXR19648_i, EC 3.1.21.2
   an AP(apurinic or apyrimidinic) site created by glycosylic bond cleavage ⇌ AP site removed from DNA  (intracellular)
   Genes: MetaCyc_GHUF_1734_MONOMER

577. MNXR22956_i, EC 4.2.1.17
   a cis-2-enoyl-CoA + H2O ⇌ a (3R)-3-hydroxyacyl-CoA  (intracellular)
   Genes: MetaCyc_GHUF_1750_MONOMER

578. MNXR22911_i, EC 4.2.1.119
   H2O + a trans-2-enoyl-CoA ⇌ a (3R)-3-hydroxyacyl-CoA  (intracellular)
   Genes: MetaCyc_GHUF_1750_MONOMER

579. MNXR21330_i, EC 4.2.1.17
   H2O + 4-coumaroyl-CoA ⇌ 3-(4-hydroxyphenyl)-3-hydroxy-propionyl-CoA  (intracellular)
   Genes: MetaCyc_GHUF_1750_MONOMER

580. MNXR24194_i, EC 5.99.1.-
   a DNA segment ⇌ a DNA segment in reverse orientation  (intracellular)
   Genes: MetaCyc_GHUF_1563_MONOMER or MetaCyc_GHUF_2102_MONOMER or MetaCyc_GHUF_2300_MONOMER or MetaCyc_GHUF_2589_MONOMER or MetaCyc_GHUF_3360_MONOMER or MetaCyc_GHUF_3983_MONOMER

581. MNXR20333_i, EC 4.2.1.17, 4.2.1.74
   H2O + a trans-2-enoyl-CoA ⇌ a (3S)-3-hydroxyacyl-CoA  (intracellular)
   Genes: MetaCyc_GHUF_1750_MONOMER

582. MNXR19579_i, EC 2.7.13.3
   H(+) + a protein N-phospho-L-histidine + ADP ⇌ ATP + a [protein]-L-histidine  (intracellular)
   Genes: MetaCyc_GHUF_180_MONOMER or MetaCyc_GHUF_505_MONOMER or MetaCyc_GHUF_809_MONOMER or MetaCyc_GHUF_922_MONOMER or MetaCyc_GHUF_1367_MONOMER or MetaCyc_GHUF_1406_MONOMER or MetaCyc_GHUF_1607_MONOMER or MetaCyc_GHUF_2009_MONOMER or MetaCyc_GHUF_2086_MONOMER or MetaCyc_GHUF_2366_MONOMER or MetaCyc_GHUF_2508_MONOMER or MetaCyc_GHUF_2691_MONOMER or MetaCyc_GHUF_2797_MONOMER or MetaCyc_GHUF_2985_MONOMER or MetaCyc_GHUF_3129_MONOMER or MetaCyc_GHUF_3159_MONOMER or MetaCyc_GHUF_3874_MONOMER or MetaCyc_GHUF_1098_MONOMER or MetaCyc_GHUF_1770_MONOMER or MetaCyc_GHUF_3865_MONOMER

583. MNXR24228_i, EC 3.5.1.28
   GlcNAc-1,6-anhMurNAc-L-Ala-γ-D-Glu-DAP-D-Ala + H2O ⇌ N-acetyl-β-D-glucosamine(anhydrous)-N-acetylmuramate + L-alanyl-gamma-D-glutamyl-meso-diaminopimelate-D-alanine  (intracellular)
   Genes: MetaCyc_GHUF_338_MONOMER or MetaCyc_GHUF_1182_MONOMER or MetaCyc_GHUF_1915_MONOMER or MetaCyc_GHUF_3715_MONOMER

584. RXN-14026
   CMP + H2O ⇌ cytidine + phosphate  (intracellular)

585. MNXR49662_i, EC 3.2.1.4
   cellodextrin ⇌ cellulose + H2O  (intracellular)
   Genes: MetaCyc_GHUF_1012_MONOMER

586. BIOMASS_REACTION
   glycine + L-tyrosine zwitterion + L-aspartate(1-) + L-lysinium(1+) + L-threonine zwitterion + L-isoleucine zwitterion + L-leucine zwitterion + L-valine zwitterion + L-argininium(1+) + L-asparagine zwitterion + glutamate(1-) + L-glutamine zwitterion + L-proline + L-histidine zwitterion + L-alanine zwitterion + L-serine + L-cysteine zwitterion + L-methionine zwitterion + L-phenylalanine + L-tryptophan zwitterion + AMP + GMP(3-) + CMP + UMP(2-) + dAMP + dGMP(2-) + dCMP(2-) + dTMP + glycogen + ATP → ADP + phosphate + biomass  (biomass)

587. Phosphoprotein phosphohydrolase, EC 3.1.3.16
   H2O + a phosphoprotein ⇌ protein polypeptide chain + phosphate  (intracellular)
   Genes: MetaCyc_GHUF_232_MONOMER or MetaCyc_GHUF_2372_MONOMER

588. ATP:protein phosphotransferase, EC 2.7.1.13, 2.7.11.1, 2.7.11.10, 2.7.11.11, 2.7.11.12, 2.7.11.13, 2.7.11.17, 2.7.11.21, 2.7.11.22, 2.7.11.24, 2.7.11.25, 2.7.11.30, 2.7.11.8, 2.7.11.9, 2.7.12.1, 2.7.12.2
   ATP + protein polypeptide chain ⇌ a phosphoprotein + ADP  (intracellular)
   Genes: MetaCyc_GHUF_1176_MONOMER or MetaCyc_GHUF_1637_MONOMER or MetaCyc_GHUF_2404_MONOMER or MetaCyc_GHUF_3060_MONOMER or MetaCyc_GHUF_3351_MONOMER or MetaCyc_GHUF_2128_MONOMER

589. MNXR20759_i, EC 5.3.2.5
   H(+) + 5-(methylsulfanyl)-2,3-dioxopentyl phosphate(2-) ⇌ 5-(methylsulfanyl)-2,3-dioxopentyl phosphate(2-)  (intracellular)
   Genes: MetaCyc_GHUF_1719_MONOMER